Glycerolipid metabolism in Ruminococcaceae bacterium CIM:MAG 577 (metagenomic species pangenome msp_1188)
Subsystem of Gut microbiome atlas model msp_1188, a genome-scale metabolic model of Ruminococcaceae bacterium CIM:MAG 577 (metagenomic species pangenome msp_1188). It holds 12 reactions.
The model file names no subsystems; reactions are grouped by the subsystem or pathway that their identifiers have in BiGG, VMH, KEGG or MetaCyc, so a group may be only a fragment of its pathway.

reaction | equation | compartment | EC | gene rule | PMID
Glycerol:NAD+ oxidoreductase | NADH + H+ + D-Glyceraldehyde -> NAD + Glycerol | cytosol | 1.1.1.1, 1.1.1.2, 1.1.1.21, 1.1.1.72 | - | -
ATP:glycerol 3-phosphotransferase | ATP + Glycerol -> ADP + Glycerol-3-phosphate | cytosol | 2.7.1.30 | - | -
acyl-CoA:sn-glycerol-3-phosphate 1-O-acyltransferase | Glycerol-3-phosphate + Acyl-CoA -> CoA + 1-Acyl-sn-glycerol 3-phosphate | cytosol | 2.3.1.15 | - | -
1-acylglycerol-3-phosphate O-acyltransferase | 1-Acyl-sn-glycerol 3-phosphate + Acyl-CoA -> CoA + 1,2-diacyl-sn-glycerol 3-phosphate | cytosol | 2.3.1.51 | - | -
Glycerol:NADP+ oxidoreductase | NADPH + H+ + D-Glyceraldehyde -> NADP + Glycerol | cytosol | 1.1.1.1, 1.1.1.2, 1.1.1.21, 1.1.1.72 | - | -
D-Glyceraldehyde:NAD+ oxidoreductase | H2O + NAD + D-Glyceraldehyde -> NADH + 2 H+ + Glycerate | cytosol | 1.2.1.3 | - | -
Digalactosyl-diacylglycerol galactohydrolase | H2O + DGDG -> Galactose + MGDG | cytosol | 3.2.1.22 | - | -
ATP:1,2-diacylglycerol 3-phosphotransferase | ATP + 1,2-Diacyl-sn-glycerol -> ADP + 1,2-diacyl-sn-glycerol 3-phosphate | cytosol | 2.7.1.107 | - | -
1,2-Diacyl-sn-glycerol acylhydrolase | H2O + 1,2-Diacyl-sn-glycerol -> Carboxylic acid + H+ + Glyceride | cytosol | 3.1.1.3, 3.1.1.79 | - | -
UDPglucose:1,2-diacylglycerol 3-D-glucosyltransferase | UDP-glucose + 1,2-Diacyl-sn-glycerol <-> UDP + Glcbeta1->3acyl2Gro | cytosol | 2.4.1.157 | - | -
Diglucosyl diacylglycerol synthase | UDP-glucose + Glcbeta1->3acyl2Gro <-> UDP + Diglucosyl-diacylglycerol | cytosol | 2.4.1.- | - | -
Phosphatidylglycerol:membrane-derived-oligosaccharide-D-glucose | Phosphatidylglycerol + Diglucosyl-diacylglycerol <-> 1,2-Diacyl-sn-glycerol + Glycerophosphoglycoglycerolipid | cytosol | 2.7.8.20 | - | -